Path2Models BMID000000142645: Biosynthesis of ansamycins
Organism: Xanthomonas campestris pv. raphani 756C
1 reaction and 1 gene.
The model assigns no subsystems; reactions are grouped by the KEGG pathway of their KEGG reaction, so a group may be only a fragment of its pathway. Arrows are two-way because the pipeline did not curate directions.

1. sedoheptulose-7-phosphate:D-glyceraldehyde-3-phosphate glycolaldehydetransferase (MNXR60191_i), EC 2.2.1.-, 2.2.1.1
   sedoheptulose 7-phosphate(2-) + 1-deoxy-1-imino-D-erythrose 4-phosphate <-> 3-amino-3-deoxy-D-fructose 6-phosphate + D-ribose 5-phosphate  (intracellular)
   Genes: XCR_3558